One subsystem of 1302.83 (emmamglass/Bacterial_Pathogens_GENRE_Database), a genome-scale metabolic model of Streptococcus gordonii: 14 reactions and 20 genes.
The model file names no subsystems; reactions are grouped by the subsystem or pathway that their identifiers have in BiGG, VMH, KEGG or MetaCyc, so a group may be only a fragment of its pathway.
Gene identifiers with a prefix, such as bww:bwei_1512, appear to be sequence matches in KEGG and can belong to other species.

- 2-Hydroxy-6-ketononatrienedioate + H2O => Oxopent-4-enoate + H+ + Fumarate in the cytosol. 2-hydroxy-6-ketononotrienedioate hydrolase (EC 3.7.1.-, 3.7.1.14), encoded by bww:bwei_1512 or ndv:NDEV_1359.
- 2-Hydroxy-6-oxonona-2,4-diene-1,9-dioate + H2O => Succinate + H+ + Oxopent-4-enoate in the cytosol. 2-Hydroxy-6-Oxonona-2,4-Diene-1,9-Dioate Succinylhydrolase (EC 3.7.1.-, 3.7.1.14), encoded by bww:bwei_1512 or ndv:NDEV_1359.
- D-Phenylalanine + H2O + A <=> NH3 + Phenylpyruvate + AH2 in the cytosol. D-phenylalanine:(acceptor) oxidoreductase (deaminating) (EC 1.4.99.1), encoded by lwe:lwe1929.
- Phenylpyruvate + L-Glutamate <=> L-Phenylalanine + 2-Oxoglutarate in the cytosol. Phenylalanine Transaminase (EC 2.6.1.1, 2.6.1.5, 2.6.1.57), encoded by mdv:C5Q96_00430 or sgo:SGO_1411.
- (3S)-3-Hydroxyadipyl-CoA <=> 5-Carboxy-2-pentenoyl-CoA + H2O in the cytosol. 2,3-Dehydroadipyl-Coa Hydratase (EC 4.2.1.17), encoded by dex:HWD60_13890.
- (5Z)-7-carboxy-3-oxohept-5-enoyl-CoA + CoA <=> Acetyl-CoA + 5-Carboxy-2-pentenoyl-CoA in the cytosol. 3-oxo-5,6-dehydrosuberyl-CoA thiolase (EC 2.3.1.16), encoded by nfa:NFA_41970.
- NAD + CoA + Acetaldehyde <=> NADH + Acetyl-CoA + H+ in the cytosol. Acetaldehyde Dehydrogenase (Acetylating) (EC 1.2.1.10), encoded by sgo:SGO_0113.
- Caffeoyl-CoA + S-Adenosyl-L-methionine <=> Feruloyl-CoA + S-Adenosyl-homocysteine + H+ in the cytosol. Caffeoyl-CoA O-methyltransferase (EC 2.1.1.104), encoded by prn:BW723_04920.
- 2-Oxepin-2(3H)-ylideneacetyl-CoA => 2-(1,2-Epoxy-1,2-dihydrophenyl)acetyl-CoA in the cytosol. 2-(1,2-Epoxy-1,2-Dihydrophenyl)Acetyl-Coa Isomerase (EC 5.3.3.18), encoded by nfa:NFA_41970.
- 2-Phenylacetamide + H2O + H+ <=> NH3 + PACT in the cytosol. 2-phenylacetamide amidohydrolase (EC 3.5.1.4), encoded by lagg:B0E33_10030 or fbt:D770_25305 or vei:Veis_0353.
- PACT + ATP + CoA => PPi + AMP + 2 H+ + Phenylacetyl-CoA in the cytosol. Phenylacetate-Coa Ligase (EC 6.2.1.30), encoded by dalk:DSCA_28400 or dba:Dbac_1405 or mrm:A7982_07552 or dwd:DSCW_47150 or dov:DSCO28_35770.
- Phenylacetyl-CoA + H2O => 2-phenylacetate + CoA + H+ in the cytosol. R09840 (EC 3.1.2.-), encoded by laz:A8A57_10345.
- NADPH + O2 + H+ + Phenylacetyl-CoA => 2-(1,2-Epoxy-1,2-dihydrophenyl)acetyl-CoA + H2O + NADP in the cytosol. Phenylacetyl-Coa:Oxygen Oxidoreductase (1,2-Epoxidizing) (EC 1.14.13.149), encoded by pof:GS400_12190.
- Hippurate + H2O <=> Glycine + Benzoate in the cytosol. N-Benzoylglycine amidohydrolase (EC 3.5.1.32), encoded by haa:A5892_06050.

Genes: mdv:C5Q96_00430, sgo:SGO_1411, bww:bwei_1512, ndv:NDEV_1359, laz:A8A57_10345, dalk:DSCA_28400, dba:Dbac_1405, mrm:A7982_07552, dwd:DSCW_47150, dov:DSCO28_35770, lwe:lwe1929, dex:HWD60_13890, sgo:SGO_0113, prn:BW723_04920, pof:GS400_12190, nfa:NFA_41970, lagg:B0E33_10030, fbt:D770_25305, vei:Veis_0353, haa:A5892_06050

Subsystem: Phenylalanine metabolism